reductive glycine pathway of autotrophic CO2 fixation in an organism or community that the file does not name
Subsystem of C_acetobutylicum (DriesClose/Validation-PaRMMoSaHN), a genome-scale metabolic model of an organism or community that the file does not name. It holds 10 reactions and 4 genes.

1. Acetate:CoA ligase (AMP-forming) (rxn00175_c0), EC 6.2.1.1
   ATP + CoA + Acetate → PPi + H+ + AMP + Acetyl-CoA  (cytosol)

2. pyruvate ferredoxin oxidoreductase (rxn05938_c0), EC 1.2.7.1, 1.2.7.2
   H+ + CO2 + Acetyl-CoA + 2 Reducedferredoxin ⇌ Pyruvate + CoA + 2 Oxidizedferredoxin  (cytosol)
   Genes: BCPNCO_12770

3. PDH2 (rxn10951_c0), EC 1.2.7.1, 1.2.7.2
   2 H+ + Pyruvate + CoA + FMN → CO2 + Acetyl-CoA + FMNH2  (cytosol)
   Genes: BCPNCO_12770

4. 2-oxobutanoate:ferredoxin 2-oxidoreductase (CoA-propionylating) (rxn05940_c0), EC 1.2.7.1, 1.2.7.2
   CoA + 2-Oxobutyrate + 2 Oxidizedferredoxin → H+ + CO2 + Propionyl-CoA + 2 Reducedferredoxin  (cytosol)

5. ATP:acetate phosphotransferase (rxn00225_c0), EC 2.7.2.1
   ATP + Acetate ⇌ ADP + Acetylphosphate  (cytosol)
   Genes: BCPNCO_09000

6. ATP:acetate adenylyltransferase (rxn00226_c0), EC 6.2.1.1
   ATP + Acetate → PPi + Acetyl adenylate  (cytosol)

7. acetyl adenylate:CoA acetyltransferase (rxn00176_c0), EC 6.2.1.1
   CoA + Acetyl adenylate → H+ + AMP + Acetyl-CoA  (cytosol)

8. Formate:tetrahydrofolate ligase (ADP-forming) (rxn00690_c0), EC 6.3.4.3
   ATP + Formate + Tetrahydrofolate → Phosphate + ADP + 10-Formyltetrahydrofolate  (cytosol)
   Genes: BCPNCO_16350

9. 5,10-Methenyltetrahydrofolate 5-hydrolase(decyclizing) (rxn01211_c0), EC 3.5.4.9
   H2O + 5-10-Methenyltetrahydrofolate ⇌ H+ + 10-Formyltetrahydrofolate  (cytosol)
   Genes: BCPNCO_10700

10. 5,10-methylenetetrahydrofolate:NADP+ oxidoreductase (rxn00907_c0), EC 1.5.1.5
   NADP + 5-10-Methylenetetrahydrofolate ⇌ NADPH + 5-10-Methenyltetrahydrofolate  (cytosol)
   Genes: BCPNCO_10700